AGORA 1.03 Ruminococcus torques L2-14: Reactions with no subsystem
Organism: Ruminococcus torques L2-14
6 reactions and 8 genes.

- ADP [cytosol] + 4 H+ [extracellular space] + phosphate [cytosol] => ATP [cytosol] + H2O [cytosol] + 3 H+ [cytosol]. ATP synthase (four protons for one ATP), encoded by 657313.3.peg.298 and 657313.3.peg.299 and 657313.3.peg.300 and 657313.3.peg.301 and 657313.3.peg.302 and 657313.3.peg.303 and 657313.3.peg.304 and 657313.3.peg.305.
- 2 L-cysteine + Riboflavin <=> L-cystine + Reduced riboflavin in the extracellular space. Extracellular electron shuttle, riboflavin to cysteine, F. prausnitzii specific, no gene assigned.
- 2 Reduced glutathione + Riboflavin <=> Oxidized glutathione + Reduced riboflavin in the extracellular space. Extracellular electron shuttle, riboflavin to glutathione, F. prausnitzii specific, no gene assigned.
- 4 L-cysteine + O2 => 2 L-cystine + 2 H2O in the extracellular space. Extracellular electron shuttle, cysteine to oxygen, F. prausnitzii specific, no gene assigned.
- 4 Reduced glutathione + O2 => 2 Oxidized glutathione + 2 H2O in the extracellular space. Extracellular electron shuttle, glutathione to oxygen, F. prausnitzii specific, no gene assigned.
- 0.0078094 acyl carrier protein + 0.092476 Peptidoglycan polymer (n subunits) + 0.50006 L-alanine + 0.0078094 S-Adenosyl-L-methionine + 0.28827 L-argininium(1+) + 0.23468 L-asparagine + 0.23468 L-aspartate(1-) + 40.1701 ATP + 0.0078094 calcium(2+) + 0.0078094 Chloride + 0.0078094 CoA + 0.0078094 Co2+ + 0.12988 CTP + 0.0078094 Cu2+ + 0.08898 L-cysteine + 0.011747 dATP + 0.011747 dCTP + 0.011747 dGTP + DNA replication + 0.011747 dTTP + 0.0078094 FAD + 0.0078094 Fe2+ + 0.0078094 Fe3+ + 0.25601 L-glutamine + 0.25601 L-glutamate(1-) + 0.5958 Glycine + 0.2091 GTP + 34.7965 H2O + 0.092623 L-histidine + 0.28255 L-isoleucine + 0.0078094 potassium + 0.43866 L-leucine + 0.33355 L-lysinium(1+) + 0.14934 L-methionine + 0.0078094 magnesium + 0.0078094 Mn2+ + 0.0078094 NAD+ + 0.0078094 NADP+ + 0.18056 L-phenylalanine + 0.21543 L-proline + Protein biosynthesis + 0.0078094 Pyridoxal 5-phosphate + 0.0078094 Riboflavin + RNA transcription + 0.2097 L-serine + 0.0078094 sulfate + 0.24665 L-threonine + 0.055157 L-tryptophan + 0.13425 L-tyrosine + 0.092476 Undecaprenyl diphosphate + 0.14027 UTP + 0.4116 L-valine + 0.0078094 Zinc => 0.092476 Peptidoglycan polymer (n-1 subunits) + 40 ADP + 0.0078094 apoprotein + Produced biomass + 40 H+ + 39.9922 phosphate + 0.6024 Diphosphate in the cytosol. biomass525, no gene assigned.

Genes: 657313.3.peg.298, 657313.3.peg.299, 657313.3.peg.300, 657313.3.peg.301, 657313.3.peg.302, 657313.3.peg.303, 657313.3.peg.304, 657313.3.peg.305